A KEGG organism pathway
Organism: Sphingomonas sp. NIC1 (Prokaryotes > Bacteria > Alphaproteobacteria > Sphingomonas)
The steps and any description are KEGG's general ones. This genome's genes are matched to them by orthology.

Reaction sequence 1
1. Pantothenate => D-4'-Phosphopantothenate. ATP + Pantothenate <=> ADP + D-4'-Phosphopantothenate (R03018, EC 2.7.1.33). Catalysed by type III pantothenate kinase: A7E77_01090.
2. D-4'-Phosphopantothenate => (R)-4'-Phosphopantothenoyl-L-cysteine. CTP + D-4'-Phosphopantothenate + L-Cysteine <=> CMP + Diphosphate + (R)-4'-Phosphopantothenoyl-L-cysteine (R04231, EC 6.3.2.5). Catalysed by phosphopantothenoylcysteine decarboxylase / phosphopantothenate---cysteine ligase: A7E77_13265.
3. (R)-4'-Phosphopantothenoyl-L-cysteine => Pantetheine 4'-phosphate. (R)-4'-Phosphopantothenoyl-L-cysteine <=> Pantetheine 4'-phosphate + CO2 (R03269, EC 4.1.1.36). Catalysed by phosphopantothenoylcysteine decarboxylase / phosphopantothenate---cysteine ligase: A7E77_13265.
4. Pantetheine 4'-phosphate <=> Dephospho-CoA. ATP + Pantetheine 4'-phosphate <=> Diphosphate + Dephospho-CoA (R03035, EC 2.7.7.3). Catalysed by pantetheine-phosphate adenylyltransferase: A7E77_04910.
5. Dephospho-CoA => CoA. ATP + Dephospho-CoA <=> ADP + CoA (R00130, EC 2.7.1.24). Catalysed by dephospho-CoA kinase: A7E77_07640.

Reaction sequence 2 (genes listed for only part of it)
1. L-Valine <=> 3-Methyl-2-oxobutanoic acid. L-Valine + 2-Oxoglutarate <=> 3-Methyl-2-oxobutanoic acid + L-Glutamate (R01214, EC 2.6.1.42). Catalysed by branched-chain amino acid aminotransferase: A7E77_11360.
2. 3-Methyl-2-oxobutanoic acid => 2-Dehydropantoate. 5,10-Methylenetetrahydrofolate + 3-Methyl-2-oxobutanoic acid + H2O <=> Tetrahydrofolate + 2-Dehydropantoate (R01226, EC 2.1.2.11). Catalysed by 3-methyl-2-oxobutanoate hydroxymethyltransferase: A7E77_01735.
3. 2-Dehydropantoate <=> (R)-Pantoate. Reaction R02472. No gene is listed for this step.
4. New starting compound: L-Aspartate => beta-Alanine. Reaction R00489. No gene is listed for this step.
5. (R)-Pantoate + beta-Alanine => Pantothenate. ATP + (R)-Pantoate + beta-Alanine <=> AMP + Diphosphate + Pantothenate (R02473, EC 6.3.2.1). Catalysed by pantoate--beta-alanine ligase: A7E77_08565.

Further reactions
  3-Aminopropanal => beta-Alanine. 3-Aminopropanal + NAD+ + H2O <=> beta-Alanine + NADH + H+ (R00904, EC 1.2.1.3). Catalysed by aldehyde dehydrogenase (NAD+): A7E77_11225.
  Pantetheine 4'-phosphate <=> Dephospho-CoA. Dephospho-CoA + H2O <=> Pantetheine 4'-phosphate + AMP (R03036, EC 3.6.1.9). Catalysed by nucleoside triphosphate diphosphatase: A7E77_15065.
  CoA + Apo-[acyl-carrier protein] => Acyl-carrier protein + Adenosine 3',5'-bisphosphate. CoA + Apo-[acyl-carrier protein] <=> Adenosine 3',5'-bisphosphate + Acyl-carrier protein (R01625, EC 2.7.8.7). Catalysed by holo-[acyl-carrier protein] synthase: A7E77_07975.
  Pyruvate => (S)-2-Acetolactate. (S)-2-Acetolactate + CO2 <=> 2 Pyruvate (R00226, EC 2.2.1.6). Catalysed by acetolactate synthase I/II/III large subunit: A7E77_09280, A7E77_13175; acetolactate synthase I/III small subunit: A7E77_13170.
  (S)-2-Acetolactate => (R)-2,3-Dihydroxy-3-methylbutanoate. (R)-2,3-Dihydroxy-3-methylbutanoate + NADP+ <=> (S)-2-Acetolactate + NADPH + H+ (R04439, EC 1.1.1.86). Catalysed by ketol-acid reductoisomerase: A7E77_13165.
  (R)-2,3-Dihydroxy-3-methylbutanoate => 3-Methyl-2-oxobutanoic acid. (R)-2,3-Dihydroxy-3-methylbutanoate <=> 3-Methyl-2-oxobutanoic acid + H2O (R04441, EC 4.2.1.9). Catalysed by dihydroxy-acid dehydratase: A7E77_15820.
  Pantetheine => Pantetheine 4'-phosphate. ATP + Pantetheine <=> ADP + Pantetheine 4'-phosphate (R02971, EC 2.7.1.33). Catalysed by type III pantothenate kinase: A7E77_01090.
  N-((R)-Pantothenoyl)-L-cysteine => (R)-4'-Phosphopantothenoyl-L-cysteine. ATP + N-((R)-Pantothenoyl)-L-cysteine <=> ADP + (R)-4'-Phosphopantothenoyl-L-cysteine (R04391, EC 2.7.1.33). Catalysed by type III pantothenate kinase: A7E77_01090.

The pathway described above: Pantothenate and CoA biosynthesis - Sphingomonas sp. NIC1
KEGG pathway snj00770
Class: Metabolism > Metabolism of cofactors and vitamins

Modules complete in this genome
  Valine/isoleucine biosynthesis, pyruvate => valine / 2-oxobutanoate => isoleucine (M00019)
  Coenzyme A biosynthesis, pantothenate => CoA (M00120)
